1328.24 (emmamglass/Bacterial_Pathogens_GENRE_Database): Thiamine metabolism
Organism: Streptococcus anginosus
3 reactions and 4 genes.
The model file names no subsystems; reactions are grouped by the subsystem or pathway that their identifiers have in BiGG, VMH, KEGG or MetaCyc, so a group may be only a fragment of its pathway.
Identifiers like psuu:Psuf_007680 are KEGG genes, often of other species, which seem to stand in for this genome's matching genes.

1. Rxnqt-4191.D (rxn33098_c), EC 3.1.3.-, 3.1.3.100, 3.1.3.2
   Thiamine phosphate + H2O => Thiamin + Phosphate + H+  (cytosol)
   Genes: psuu:Psuf_007680 or sct:SCAT_4076 or sans:DK43_01300

2. Thiamine Pyrophosphokinase (rxn32226_c), EC 2.7.6.2
   ATP + Thiamin <=> AMP + TPP + H+  (cytosol)
   Genes: sanc:SANR_1903

3. Thiamin Diphosphate Phosphohydrolase (rxn31790_c), EC 3.6.1.15
   TPP + H2O <=> Phosphate + H+ + Thiamine phosphate  (cytosol)
   Genes: psuu:Psuf_007680 or sct:SCAT_4076 or sans:DK43_01300

Genes: psuu:Psuf_007680, sct:SCAT_4076, sans:DK43_01300, sanc:SANR_1903